Caprolactam degradation in Nesterenkonia sandarakina
Subsystem of 317018.4 (emmamglass/ProbioticsAndWomensHealth), a genome-scale metabolic model of Nesterenkonia sandarakina. It holds 3 reactions and 5 genes.
The model file names no subsystems; reactions are grouped by the subsystem or pathway that their identifiers have in BiGG, VMH, KEGG or MetaCyc, so a group may be only a fragment of its pathway.
The model names genes by KEGG entries, such as lmoi:VV02_16325. These are probably homologs, not this organism's own genes.

1. epsilon-Caprolactone lactonohydrolase, EC 3.1.1.-, 3.1.1.17
   2-Oxepanone + H2O → 6-Hydroxyhexanoate + H+  (cytosol)
   Genes: lmoi:VV02_16325 or kphy:AOZ06_24390 or kqi:F1D05_35810

2. dicarboxylate acyl-coa dehydrogenase (c6:0), EC 1.3.99.-
   FADH2 + 5-Carboxy-2-pentenoyl-CoA → Adipyl-CoA + FAD  (cytosol)
   Genes: pzu:PHZ_c2524

3. N-cyclohexylformamide hydro-lyase, EC 4.2.1.103
   N-Cyclohexylformamide + H+ ⇌ Cyclohexyl isocyanide + H2O  (cytosol)
   Genes: aalg:AREALGSMS7_04982